548480.3.PATRIC.KEGGprot.bhi (csbl/cdifficile_diet_interactions): Inositol phosphate metabolism
Organism: an organism or community that the file does not name
3 reactions and 2 genes.
The model file names no subsystems; reactions are grouped by the subsystem or pathway that their identifiers have in BiGG, VMH, KEGG or MetaCyc, so a group may be only a fragment of its pathway.
Identifiers like fmo:C4N19_07540 are KEGG genes, often of other species, which seem to stand in for this genome's matching genes.

- Inositol 1,3,4,5-tetrakisphosphate + H2O ⇌ Ins(1,4,5)P3 + Phosphate in the cytosol. Inositol-1,3,4,5-Tetrakisphosphate 3-Phosphatase (EC 3.1.3.62), encoded by fmo:C4N19_07540.
- Inositol 1-phosphate + H2O → Phosphate + L-Inositol in the cytosol. 1D-myo-Inositol 1-phosphate phosphohydrolase (EC 3.1.3.25), encoded by blf:BLIF_1512.
- Inositol 4-phosphate + H2O → Phosphate + L-Inositol in the cytosol. 1D-myo-Inositol 4-phosphate phosphohydrolase (EC 3.1.3.25), encoded by blf:BLIF_1512.